One subsystem of Phenylobacterium-zucineum (paromita98/RECONSTRUCTION-OF-GENOME-SCALE-METABOLIC-MODEL), a genome-scale metabolic model of Phenylobacterium zucineum: 34 reactions and 1 gene.

1. sn-Glycerol-3-phosphate:NAD+ 2-oxidoreductase, EC 1.1.1.94
   H+ + NADH + Glycerone-phosphate → NAD + Glycerol-3-phosphate  (cytosol)
   Genes: NC_011144_1_3856386_3857354

2. sn-Glycerol-3-phosphate:NADP+ 2-oxidoreductase, EC 1.1.1.94
   H+ + NADPH + Glycerone-phosphate → NADP + Glycerol-3-phosphate  (cytosol)
   Genes: NC_011144_1_3856386_3857354

3. Acyl-CoA:2-acyl-sn-glycerol-3-phosphate O-acyltransferase, EC 2.3.1.51
   Acyl-CoA + 2-Acyl-sn-glycerol 3-phosphate → H+ + CoA + 1,2-diacyl-sn-glycerol 3-phosphate  (cytosol)

4. CTP:phosphatidate cytidyltransferase, EC 2.7.7.41
   CTP + 1,2-diacyl-sn-glycerol 3-phosphate ⇌ H+ + PPi + CDP-diacylglycerol  (cytosol)

5. 1-tetradecanoyl-sn-glycerol 3-phosphate O-acyltransferase (n-C12:0), EC 2.3.1.51
   H+ + Dodecanoyl-ACP + 1-dodecanoyl-sn-glycerol 3-phosphate → ACP + 1,2-didodecanoyl-sn-glycerol 3-phosphate  (cytosol)

6. 1-tetradecanoyl-sn-glycerol 3-phosphate O-acyltransferase (n-C14:0), EC 2.3.1.51
   H+ + Myristoyl-ACP + 1-tetradecanoyl-sn-glycerol 3-phosphate ⇌ ACP + 1,2-ditetradecanoyl-sn-glycerol 3-phosphate  (cytosol)

7. CDP-diacylglycerol synthetase (n-C14:0), EC 2.7.7.41
   CTP + 1,2-ditetradecanoyl-sn-glycerol 3-phosphate → H+ + PPi + CDP-1,2-ditetradecanoylglycerol  (cytosol)

8. CDP-diacylglycerol synthetase (n-C12:0), EC 2.7.7.41
   CTP + 1,2-didodecanoyl-sn-glycerol 3-phosphate → H+ + PPi + CDP-1,2-didodecanoylglycerol  (cytosol)

9. 1-tetradec-7-enoyl-sn-glycerol 3-phosphate O-acyltransferase (n-C14:1), EC 2.3.1.51
   Tetradecenoyl-ACP + 1-tetradec-7-enoyl-sn-glycerol 3-phosphate → ACP + 1,2-ditetradec-7-enoyl-sn-glycerol 3-phosphate  (cytosol)

10. CDP-diacylglycerol synthetase (n-C14:1), EC 2.7.7.41
   CTP + 1,2-ditetradec-7-enoyl-sn-glycerol 3-phosphate → H+ + PPi + CDP-1,2-ditetradec-7-enoylglycerol  (cytosol)

11. 1-hexadecanoyl-sn-glycerol 3-phosphate O-acyltransferase (n-C16:0), EC 2.3.1.51
   Palmitoyl-ACP + 1-hexadecanoyl-sn-glycerol 3-phosphate → ACP + 1,2-dihexadecanoyl-sn-glycerol 3-phosphate  (cytosol)

12. CDP-diacylglycerol synthetase (n-C16:0), EC 2.7.7.41
   CTP + 1,2-dihexadecanoyl-sn-glycerol 3-phosphate → H+ + PPi + CDP-1,2-dihexadecanoylglycerol  (cytosol)

13. 1-hexadec-7-enoyl-sn-glycerol 3-phosphate O-acyltransferase (n-C16:1), EC 2.3.1.51
   Hexadecenoyl-ACP + 1-hexadec-9-enoyl-sn-glycerol 3-phosphate → ACP + 1,2-dihexadec-9-enoyl-sn-glycerol 3-phosphate  (cytosol)

14. CDP-diacylglycerol synthetase (n-C16:1), EC 2.7.7.41
   CTP + 1,2-dihexadec-9-enoyl-sn-glycerol 3-phosphate → H+ + PPi + CDP-1,2-dihexadec-9-enoylglycerol  (cytosol)

15. 1-octadecanoyl-sn-glycerol 3-phosphate O-acyltransferase (n-C18:0), EC 2.3.1.51
   H+ + Octadecanoyl-ACP + 1-octadecanoyl-sn-glycerol 3-phosphate → ACP + 1,2-dioctadecanoyl-sn-glycerol 3-phosphate  (cytosol)

16. CDP-diacylglycerol synthetase (n-C18:0), EC 2.7.7.41
   CTP + 1,2-dioctadecanoyl-sn-glycerol 3-phosphate → H+ + PPi + CDP-1,2-dioctadecanoylglycerol  (cytosol)

17. 1-octadec-7-enoyl-sn-glycerol 3-phosphate O-acyltransferase (n-C18:1), EC 2.3.1.51
   Octadecenoyl-ACP + 1-octadec-11-enoyl-sn-glycerol 3-phosphate → ACP + 1,2-dioctadec-11-enoyl-sn-glycerol 3-phosphate  (cytosol)

18. CDP-diacylglycerol synthetase (n-C18:1), EC 2.7.7.41
   CTP + 1,2-dioctadec-11-enoyl-sn-glycerol 3-phosphate → H+ + PPi + CDP-1,2-dioctadec-11-enoylglycerol  (cytosol)

19. palmitoyl-1-acylglycerol-3-phosphate O-acyltransferase, EC 2.3.1.51
   Palmitoyl-CoA + 1-hexadecanoyl-sn-glycerol 3-phosphate → CoA + 1,2-dihexadecanoyl-sn-glycerol 3-phosphate  (cytosol)

20. myristoyl-1-acylglycerol-3-phosphate O-acyltransferase, EC 2.3.1.51
   H+ + Myristoyl-CoA + 1-tetradecanoyl-sn-glycerol 3-phosphate → CoA + 1,2-ditetradecanoyl-sn-glycerol 3-phosphate  (cytosol)

21. stearoyl-1-acylglycerol-3-phosphate O-acyltransferase, EC 2.3.1.51
   H+ + strcoa + 1-octadecanoyl-sn-glycerol 3-phosphate → CoA + 1,2-dioctadecanoyl-sn-glycerol 3-phosphate  (cytosol)

22. isoheptadecanoyl-1-acylglycerol-3-phosphate O-acyltransferase, EC 2.3.1.51
   fa11coa + 1-isoheptadecanoyl-sn-glycerol 3-phosphate → H+ + CoA + 1,2-diisoheptadecanoyl-sn-glycerol 3-phosphate  (cytosol)

23. isoheptadecanoyl-phosphatidate cytidylyltransferase, EC 2.7.7.41
   CTP + 1,2-diisoheptadecanoyl-sn-glycerol 3-phosphate ⇌ H+ + PPi + CDP-1,2-diisoheptadecanoylglycerol  (cytosol)

24. anteisoheptadecanoyl-1-acylglycerol-3-phosphate O-acyltransferase, EC 2.3.1.51
   fa12coa + 1-anteisoheptadecanoyl-sn-glycerol 3-phosphate → H+ + CoA + 1,2-dianteisoheptadecanoyl-sn-glycerol 3-phosphate  (cytosol)

25. anteisoheptadecanoyl-phosphatidate cytidylyltransferase, EC 2.7.7.41
   CTP + 1,2-dianteisoheptadecanoyl-sn-glycerol 3-phosphate ⇌ H+ + PPi + CDP-1,2-dianteisoheptadecanoylglycerol  (cytosol)

26. isotetradecanoyl-1-acylglycerol-3-phosphate O-acyltransferase, EC 2.3.1.51
   fa1coa + 1-isotetradecanoyl-sn-glycerol 3-phosphate → H+ + CoA + 1,2-diisotetradecanoyl-sn-glycerol 3-phosphate  (cytosol)

27. isotetradecanoyl-phosphatidate cytidylyltransferase, EC 2.7.7.41
   CTP + 1,2-diisotetradecanoyl-sn-glycerol 3-phosphate ⇌ H+ + PPi + CDP-1,2-diisotetradecanoylglycerol  (cytosol)

28. isopentadecanoyl-1-acylglycerol-3-phosphate O-acyltransferase, EC 2.3.1.51
   fa3coa + 1-isopentadecanoyl-sn-glycerol 3-phosphate → H+ + CoA + 1,2-diisopentadecanoyl-sn-glycerol 3-phosphate  (cytosol)

29. isopentadecanoyl-phosphatidate cytidylyltransferase, EC 2.7.7.41
   CTP + 1,2-diisopentadecanoyl-sn-glycerol 3-phosphate ⇌ H+ + PPi + CDP-1,2-diisopentadecanoylglycerol  (cytosol)

30. anteisopentadecanoyl-1-acylglycerol-3-phosphate O-acyltransferase, EC 2.3.1.51
   fa4coa + 1-anteisopentadecanoyl-sn-glycerol 3-phosphate → H+ + CoA + 1,2-dianteisopentadecanoyl-sn-glycerol 3-phosphate  (cytosol)

31. anteisopentadecanoyl-phosphatidate cytidylyltransferase, EC 2.7.7.41
   CTP + 1,2-dianteisopentadecanoyl-sn-glycerol 3-phosphate ⇌ H+ + PPi + CDP-1,2-dianteisopentadecanoylglycerol  (cytosol)

32. isohexadecanoyl-1-acylglycerol-3-phosphate O-acyltransferase, EC 2.3.1.51
   fa6coa + 1-isohexadecanoyl-sn-glycerol 3-phosphate → H+ + CoA + 1,2-diisohexadecanoyl-sn-glycerol 3-phosphate  (cytosol)

33. isohexadecanoyl-phosphatidate cytidylyltransferase, EC 2.7.7.41
   CTP + 1,2-diisohexadecanoyl-sn-glycerol 3-phosphate ⇌ H+ + PPi + CDP-1,2-diisohexadecanoylglycerol  (cytosol)

34. CDP-2-O-(3'-hydroxy)geranyl-3-O-geranyl-sn-glycerol synthase, EC 2.7.7.41
   CTP + 2-O-(3’-hydroxy)geranyl-3-O-geranyl-sn-glycerol → PPi + CDP-2-O-(3’-hydroxy)geranyl-3-O-geranyl-sn-glycerol  (cytosol)

Subsystem: CDP-diacylglycerol biosynthesis I